# Cardiolipin Biosynthesis CL(8:0/16:0/18:0/i-24:0) (SMP0234430)

Organism: Homo sapiens
Category: Metabolite Pathway / Metabolic

## Description
Cardiolipin (CL) is an important component of the inner mitochondrial membrane where it constitutes about 20% of the total lipid composition. It is essential for the optimal function of numerous enzymes that are involved in mitochondrial energy metabolism (Wikipedia). Cardiolipin biosynthesis occurs mainly in the mitochondria, but there also exists an alternative synthesis route for CDP-diacylglycerol that takes place in the endoplasmic reticulum. This second route may supplement this pathway. All membrane-localized enzymes are coloured dark green in the image. First, dihydroxyacetone phosphate (or glycerone phosphate) from glycolysis is used by the cytosolic enzyme glycerol-3-phosphate dehydrogenase [NAD(+)] to synthesize sn-glycerol 3-phosphate. Second, the mitochondrial outer membrane enzyme glycerol-3-phosphate acyltransferase esterifies an acyl-group to the sn-1 position of sn-glycerol 3-phosphate to form 1-acyl-sn-glycerol 3-phosphate (lysophosphatidic acid or LPA). Third, the enzyme 1-acyl-sn-glycerol-3-phosphate acyltransferase converts LPA into phosphatidic acid (PA or 1,2-diacyl-sn-glycerol 3-phosphate) by esterifying an acyl-group to the sn-2 position of the glycerol backbone. PA is then transferred to the inner mitochondrial membrane to continue cardiolipin synthesis. Fourth, magnesium-dependent phosphatidate cytidylyltransferase catalyzes the conversion of PA into CDP-diacylglycerol. Fifth, CDP-diacylglycerol--glycerol-3-phosphate 3-phosphatidyltransferase synthesizes phosphatidylglycerophosphate (PGP). Sixth, phosphatidylglycerophosphatase and protein-tyrosine phosphatase dephosphorylates PGP to form phosphatidylglycerol (PG). Last, cardiolipin synthase catalyzes the synthesis of cardiolipin by transferring a phosphatidyl group from a second CDP-diacylglycerol to PG. It requires a divalent metal cation cofactor.

## Proteins
Glycerol-3-phosphate dehydrogenase [NAD(+)], cytoplasmic (GPD1, P21695); 1-Acyl-sn-glycerol-3-phosphate acyltransferase epsilon (AGPAT5, Q9NUQ2); Phosphatidate cytidylyltransferase 2 (CDS2, O95674); CDP-diacylglycerol--glycerol-3-phosphate 3-phosphatidyltransferase, mitochondrial (PGS1, Q32NB8); Phosphatidylglycerophosphatase and protein-tyrosine phosphatase 1 (PTPMT1, Q8WUK0); Cardiolipin synthase (CRLS1, Q9UJA2); Glycerol-3-phosphate acyltransferase

## Genes in the diagram
GPAM

## Metabolites
Coenzyme A; Cytidine monophosphate; Cytidine triphosphate; Dihydroxyacetone phosphate; Glycerol 3-phosphate; Hydrogen Ion; LysoPA(8:0/0:0); NAD; NADH; Octanoyl-CoA; PA(8:0/16:0); PG(16:0/16:0); Phosphate; Pyrophosphate; Water

## Reactions among these elements
1. Dihydroxyacetone phosphate + NADH => Glycerol 3-phosphate + NAD; catalyst: Glycerol-3-phosphate dehydrogenase [NAD(+)], cytoplasmic (GPD1)
2. Octanoyl-CoA + Glycerol 3-phosphate => Coenzyme A + LysoPA(8:0/0:0); catalyst: Glycerol-3-phosphate acyltransferase (GPAM)

## References
PMID 16678169, PMID 21173190, PMID 22409430, PMID 18238778, PMID 24549054, PMID 7772607, PMID 14702039, PMID 17974005